Pathway: Metabolic pathways - Mycobacterium tuberculosis UT205 (part 7 of 8)
KEGG pathway mtd01100
Organism: Mycobacterium tuberculosis UT205 (Prokaryotes > Bacteria > Actinomycetota > Mycobacterium)
The steps and any description are KEGG's general ones. This genome's genes are matched to them by orthology.

## Further reactions
L-Serine <=> Dehydroalanine. L-Serine <=> Dehydroalanine + H2O (R00590, EC 4.3.1.17). Catalysed by L-serine dehydratase: sdaA.
L-Serine <=> L-Cysteine. L-Serine + Hydrogen sulfide <=> L-Cysteine + H2O (R00891, EC 4.2.1.22). Catalysed by cystathionine beta-synthase: cbs.
L-Serine <=> 5,10-Methylenetetrahydromethanopterin. L-Serine + 5,6,7,8-Tetrahydromethanopterin <=> 5,10-Methylenetetrahydromethanopterin + Glycine + H2O (R09099, EC 2.1.2.1). Catalysed by glycine hydroxymethyltransferase: glyA2, glyA1.
Chitobiose <=> N-Acetyl-D-glucosamine. Chitobiose + H2O <=> 2 N-Acetyl-D-glucosamine (R00022, EC 3.2.1.52). Catalysed by beta-N-acetylhexosaminidase: lpqI (UDA_0237).
Uroporphyrinogen I <=> Coproporphyrinogen I. Uroporphyrinogen I <=> Coproporphyrinogen I + 4 CO2 (R04972, EC 4.1.1.37). Catalysed by uroporphyrinogen decarboxylase: hemE.
Protoporphyrin <=> Magnesium protoporphyrin. ATP + Protoporphyrin + Magnesium cation + H2O <=> ADP + Orthophosphate + Magnesium protoporphyrin + 2 H+ (R03877, EC 6.6.1.1). Catalysed by magnesium chelatase subunit D: UDA_2850c; magnesium chelatase subunit I: UDA_0958.
Heme <=> Heme O. Heme + H2O + trans,trans-Farnesyl diphosphate <=> Heme O + Diphosphate (R07411, EC 2.5.1.141). Catalysed by heme o synthase: ctaB (UDA_1451).
Heme O <=> Heme A. Heme O + H2O + 2 Acceptor <=> Heme A + 2 Reduced acceptor (R07412, EC 1.17.99.9). Catalysed by heme a synthase: UDA_1456c.
Hydroxyproline <=> L-1-Pyrroline-3-hydroxy-5-carboxylate. Hydroxyproline + NAD+ <=> L-1-Pyrroline-3-hydroxy-5-carboxylate + NADH + H+ (R03291, EC 1.5.1.2). Catalysed by pyrroline-5-carboxylate reductase: proC.
Hydroxyproline <=> L-1-Pyrroline-3-hydroxy-5-carboxylate. Hydroxyproline + NADP+ <=> L-1-Pyrroline-3-hydroxy-5-carboxylate + NADPH + H+ (R03293, EC 1.5.1.2). Catalysed by pyrroline-5-carboxylate reductase: proC.
alpha-D-Ribose 1-phosphate <=> D-Ribose 5-phosphate (R01057, EC 5.4.2.2). Catalysed by phosphoglucomutase: pgmA.
UMP <=> UTP. UTP + H2O <=> UMP + Diphosphate (R00662, EC 3.6.1.9, 3.6.1.-). Catalysed by nucleoside triphosphate diphosphatase: UDA_1021; nucleoside triphosphate pyrophosphatase: UDA_3282.
UMP <=> Uracil. UMP + Diphosphate <=> Uracil + 5-Phospho-alpha-D-ribose 1-diphosphate (R00966, EC 2.4.2.9). Catalysed by uracil phosphoribosyltransferase: upp (UDA_3309c); pyrimidine operon attenuation protein / uracil phosphoribosyltransferase: pyrR (UDA_1379).
Thiamin diphosphate <=> Thiamin monophosphate. Thiamin diphosphate + H2O <=> Thiamin monophosphate + Orthophosphate (R00615, EC 3.6.1.-). Catalysed by ribosome biogenesis GTPase / thiamine phosphate phosphatase: UDA_3228.
Thiamin diphosphate <=> Thiamin triphosphate. Thiamin diphosphate + ADP <=> Thiamin triphosphate + AMP (R11319, EC 2.7.4.3). Catalysed by adenylate kinase: adk.
1-Phosphatidyl-D-myo-inositol <=> Inositol 1-phosphate. 1-Phosphatidyl-D-myo-inositol + H2O <=> Inositol 1-phosphate + 1,2-Diacyl-sn-glycerol (R03332, EC 3.1.4.3). Catalysed by phospholipase C: plcC (UDA_2349c), plcB (UDA_2350c), plcA (UDA_2351c).
Inositol 1-phosphate <=> myo-Inositol. Inositol 1-phosphate + H2O <=> myo-Inositol + Orthophosphate (R01185, EC 3.1.3.25). Catalysed by myo-inositol-1(or 4)-monophosphatase: impA, suhB.
1-Phosphatidyl-D-myo-inositol <=> Phosphatidyl-myo-inositol monomannoside. GDP-D-mannose + 1-Phosphatidyl-D-myo-inositol <=> GDP + Phosphatidyl-myo-inositol monomannoside (R12038, EC 2.4.1.345). Catalysed by phosphatidyl-myo-inositol alpha-mannosyltransferase: pimA (UDA_2610c).
Phosphatidyl-myo-inositol monomannoside <=> Triacylated phosphatidyl-myo-inositol monomannoside. Acyl-CoA + Phosphatidyl-myo-inositol monomannoside <=> CoA + Triacylated phosphatidyl-myo-inositol monomannoside (R12039, EC 2.3.1.265). Catalysed by phosphatidylinositol dimannoside acyltransferase: UDA_2611c.
Triacylated phosphatidyl-myo-inositol monomannoside <=> Triacylated phosphatidyl-myo-inositol dimannoside. GDP-D-mannose + Triacylated phosphatidyl-myo-inositol monomannoside <=> GDP + Triacylated phosphatidyl-myo-inositol dimannoside (R12041, EC 2.4.1.346). Catalysed by phosphatidyl-myo-inositol dimannoside synthase: UDA_2188c.
Phosphatidyl-myo-inositol monomannoside <=> Phosphatidyl-myo-inositol dimannoside. GDP-D-mannose + Phosphatidyl-myo-inositol monomannoside <=> GDP + Phosphatidyl-myo-inositol dimannoside (R12040, EC 2.4.1.346). Catalysed by phosphatidyl-myo-inositol dimannoside synthase: UDA_2188c.
Phosphatidyl-myo-inositol dimannoside <=> Triacylated phosphatidyl-myo-inositol dimannoside. Acyl-CoA + Phosphatidyl-myo-inositol dimannoside <=> CoA + Triacylated phosphatidyl-myo-inositol dimannoside (R12042, EC 2.3.1.265). Catalysed by phosphatidylinositol dimannoside acyltransferase: UDA_2611c.
2-Polyprenyl-6-methoxy-1,4-benzoquinone <=> 2-Polyprenyl-3-methyl-6-methoxy-1,4-benzoquinone. 2-Polyprenyl-6-methoxy-1,4-benzoquinone + S-Adenosyl-L-methionine <=> 2-Polyprenyl-3-methyl-6-methoxy-1,4-benzoquinone + S-Adenosyl-L-homocysteine (R08774). Catalysed by demethylmenaquinone methyltransferase / 2-methoxy-6-polyprenyl-1,4-benzoquinol methylase: menH.
Links Ubiquinol and Ubiquinone. 2 Ubiquinol + Oxygen + 4 H+ <=> 2 Ubiquinone + 2 H2O + 4 H+ (R11325, EC 7.1.1.7). Catalysed by cytochrome bd ubiquinol oxidase subunit I: cydA (UDA_1623c); cytochrome bd ubiquinol oxidase subunit II: cydB (UDA_1622c).
L-Homocysteine <=> L-Methionine. S-Methyl-L-methionine + L-Homocysteine <=> 2 L-Methionine (R11063, EC 2.1.1.10). Catalysed by homocysteine S-methyltransferase: mmuM (UDA_2458).
meso-2,6-Diaminoheptanedioate <=> UDP-N-acetylmuramoyl-L-alanyl-gamma-D-glutamyl-meso-2,6-diaminopimelate. ATP + UDP-N-acetylmuramoyl-L-alanyl-D-glutamate + meso-2,6-Diaminoheptanedioate <=> ADP + Orthophosphate + UDP-N-acetylmuramoyl-L-alanyl-gamma-D-glutamyl-meso-2,6-diaminopimelate (R02788, EC 6.3.2.13). Catalysed by UDP-N-acetylmuramoyl-L-alanyl-D-glutamate--2,6-diaminopimelate ligase: murE (UDA_2158c).
UDP-N-acetylmuramoyl-L-alanyl-gamma-D-glutamyl-meso-2,6-diaminopimelate <=> UDP-N-acetylmuramoyl-L-alanyl-D-glutamyl-6-carboxy-L-lysyl-D-alanyl-D-alanine. ATP + UDP-N-acetylmuramoyl-L-alanyl-gamma-D-glutamyl-meso-2,6-diaminopimelate + D-Alanyl-D-alanine <=> ADP + Orthophosphate + UDP-N-acetylmuramoyl-L-alanyl-D-glutamyl-6-carboxy-L-lysyl-D-alanyl-D-alanine (R04617, EC 6.3.2.10). Catalysed by UDP-N-acetylmuramoyl-tripeptide--D-alanyl-D-alanine ligase: murF (UDA_2157c).
UDP-N-acetylmuramoyl-L-alanyl-D-glutamyl-6-carboxy-L-lysyl-D-alanyl-D-alanine <=> Undecaprenyl-diphospho-N-acetylmuramoyl-L-alanyl-D-glutamyl-meso-2,6-diaminopimeloyl-D-alanyl-D-alanine. UDP-N-acetylmuramoyl-L-alanyl-D-glutamyl-6-carboxy-L-lysyl-D-alanyl-D-alanine + di-trans,poly-cis-Undecaprenyl phosphate <=> UMP + Undecaprenyl-diphospho-N-acetylmuramoyl-L-alanyl-D-glutamyl-meso-2,6-diaminopimeloyl-D-alanyl-D-alanine (R05630, EC 2.7.8.13). Catalysed by phospho-N-acetylmuramoyl-pentapeptide-transferase: murX (UDA_2156c).
Undecaprenyl-diphospho-N-acetylmuramoyl-L-alanyl-D-glutamyl-meso-2,6-diaminopimeloyl-D-alanyl-D-alanine <=> Undecaprenyl-diphospho-N-acetylmuramoyl-(N-acetylglucosamine)-L-alanyl-D-glutamyl-meso-2,6-diaminopimeloyl-D-alanyl-D-alanine. Undecaprenyl-diphospho-N-acetylmuramoyl-L-alanyl-D-glutamyl-meso-2,6-diaminopimeloyl-D-alanyl-D-alanine + UDP-N-acetyl-alpha-D-glucosamine <=> Undecaprenyl-diphospho-N-acetylmuramoyl-(N-acetylglucosamine)-L-alanyl-D-glutamyl-meso-2,6-diaminopimeloyl-D-alanyl-D-alanine + UDP (R05032, EC 2.4.1.227). Catalysed by UDP-N-acetylglucosamine--N-acetylmuramyl-(pentapeptide) pyrophosphoryl-undecaprenol N-acetylglucosamine transferase: murG (UDA_2153c).
UDP-glucose <=> D-Glucose 1-phosphate. UDP-glucose + H2O <=> UMP + D-Glucose 1-phosphate (R00287, EC 3.6.1.9). Catalysed by nucleoside triphosphate diphosphatase: UDA_1021.
Sucrose <=> D-Glucose + D-Fructose. Sucrose + H2O <=> D-Fructose + D-Glucose (R00801, EC 3.2.1.20). Catalysed by alpha-glucosidase: aglA (UDA_2471).
alpha,alpha-Trehalose <=> D-Glucose. alpha,alpha-Trehalose + H2O <=> 2 D-Glucose (R00010, EC 3.2.1.28). Catalysed by alpha,alpha-trehalase: otsB1 (UDA_2006); alpha,alpha-trehalase: UDA_2402.
UDP-glucose <=> alpha,alpha'-Trehalose 6-phosphate. UDP-glucose + alpha-D-Glucose 6-phosphate <=> UDP + alpha,alpha'-Trehalose 6-phosphate (R02737, EC 2.4.1.15). Catalysed by trehalose 6-phosphate synthase: otsA (UDA_3490).
alpha,alpha'-Trehalose 6-phosphate <=> alpha,alpha-Trehalose. alpha,alpha'-Trehalose 6-phosphate + H2O <=> alpha,alpha-Trehalose + Orthophosphate (R02778, EC 3.1.3.12). Catalysed by trehalose 6-phosphate phosphatase: otsB2 (UDA_3372).
Cellobiose <=> D-Glucose. Cellobiose + H2O <=> 2 D-Glucose (R00306, EC 3.2.1.21). Catalysed by beta-glucosidase: bglS.
Cellulose <=> Cellodextrin. Cellulose + H2O <=> Cellulose + Cellodextrin (R11307, EC 3.2.1.4). Catalysed by endoglucanase: celA1 (UDA_0062), celA2a (UDA_1089A), celA2b (UDA_1090).
Cellodextrin <=> Cellobiose. Cellodextrin + (n-2) H2O <=> (n-2) D-Glucose + Cellobiose (R02887, EC 3.2.1.21). Catalysed by beta-glucosidase: bglS.
Cellodextrin <=> Cellobiose (R11308, EC 3.2.1.4). Catalysed by endoglucanase: celA1, celA2a, celA2b.
beta-D-Glucoside <=> D-Glucose. beta-D-Glucoside + H2O <=> D-Glucose + ROH (R03527, EC 3.2.1.21). Catalysed by beta-glucosidase: bglS.
D-Glucuronolactone <=> D-Glucarate. D-Glucuronolactone + NAD+ + 2 H2O <=> D-Glucarate + NADH + H+ (R02957, EC 1.2.1.3). Catalysed by aldehyde dehydrogenase (NAD+): UDA_0147, UDA_0223c, aldA.
O-Succinyl-L-homoserine <=> 2-Oxobutanoate. O-Succinyl-L-homoserine + H2O <=> 2-Oxobutanoate + Succinate + Ammonia (R00999, EC 2.5.1.48). Catalysed by cystathionine gamma-synthase: metB.
O-Succinyl-L-homoserine <=> L-Homocysteine. O-Succinyl-L-homoserine + Hydrogen sulfide <=> L-Homocysteine + Succinate (R01288, EC 2.5.1.48, 2.5.1.-). Catalysed by cystathionine gamma-synthase: metB; O-succinylhomoserine sulfhydrylase: metZ (UDA_0391).
Indole-3-acetaldehyde <=> Indole-3-acetate. Indole-3-acetaldehyde + NAD+ + H2O <=> Indole-3-acetate + NADH + H+ (R02678, EC 1.2.1.3). Catalysed by aldehyde dehydrogenase (NAD+): UDA_0147, UDA_0223c, aldA.
(Indol-3-yl)acetamide <=> Indole-3-acetate. (Indol-3-yl)acetamide + H2O <=> Indole-3-acetate + Ammonia (R03096, EC 3.5.1.4). Catalysed by amidase: amiB2, amiA2, amiC, UDA_3175, amiD.
3-Hydroxyanthranilate <=> Cinnavalininate. 2 3-Hydroxyanthranilate + 4 Oxygen <=> Cinnavalininate + 2 Superoxide + 2 Hydrogen peroxide + 2 H+ (R02670, EC 1.11.1.21). Catalysed by catalase-peroxidase: katG.
Nicotinate D-ribonucleotide <=> Nicotinate. Nicotinate D-ribonucleotide + Diphosphate + ADP + Orthophosphate <=> Nicotinate + 5-Phospho-alpha-D-ribose 1-diphosphate + ATP + H2O + H+ (R01724, EC 6.3.4.21). Catalysed by nicotinate phosphoribosyltransferase: UDA_0573c.
Nicotinate <=> Nicotinamide. Nicotinamide + H2O <=> Nicotinate + Ammonia (R01268, EC 3.5.1.19). Catalysed by nicotinamidase/pyrazinamidase: pncA (UDA_2043c).
Nicotinate D-ribonucleotide <=> Deamino-NAD+. Deamino-NAD+ + H2O <=> AMP + Nicotinate D-ribonucleotide (R03004, EC 3.6.1.22, 3.6.1.9). Catalysed by NAD+ diphosphatase: nudC (UDA_3199c); nucleoside triphosphate diphosphatase: UDA_1021.
Nicotinate D-ribonucleoside <=> Nicotinate. Nicotinate D-ribonucleoside + Orthophosphate <=> Nicotinate + alpha-D-Ribose 1-phosphate + H+ (R02295, EC 2.4.2.1). Catalysed by purine-nucleoside phosphorylase: deoD.
NAD+ <=> NADP+. ATP + NAD+ <=> ADP + NADP+ (R00104, EC 2.7.1.23). Catalysed by NAD+ kinase: ppnK (UDA_1695).
NAD+ <=> NADP+. NADPH + NAD+ <=> NADP+ + NADH (R00112, EC 1.6.1.1). Catalysed by NAD(P) transhydrogenase: sthA (UDA_2713).
NAD+ <=> NADP+. NADPH + NAD+ + H+ <=> NADP+ + NADH + H+ (R13176, EC 7.1.1.1). Catalysed by proton-translocating NAD(P)+ transhydrogenase subunit alpha: pntAa (UDA_0155), pntAb (UDA_0156); proton-translocating NAD(P)+ transhydrogenase subunit beta: pntB (UDA_0157).
dGDP <=> dGTP. dGTP + Pyruvate <=> dGDP + Phosphoenolpyruvate (R01858, EC 2.7.1.40). Catalysed by pyruvate kinase: pykA.
dGDP <=> dGMP. ATP + dGMP <=> ADP + dGDP (R02090, EC 2.7.4.8). Catalysed by guanylate kinase: gmk.
dCDP <=> dCMP. ATP + dCMP <=> ADP + dCDP (R01665, EC 2.7.4.25). Catalysed by CMP/dCMP kinase: cmk.
Links Enzyme N6-(lipoyl)lysine + 4-Methyl-2-oxopentanoate and [Dihydrolipoyllysine-residue (2-methylpropanoyl)transferase] S-(3-methylbutanoyl)dihydrolipoyllysine. 4-Methyl-2-oxopentanoate + Enzyme N6-(lipoyl)lysine <=> [Dihydrolipoyllysine-residue (2-methylpropanoyl)transferase] S-(3-methylbutanoyl)dihydrolipoyllysine + CO2 (R01702, EC 1.2.4.4). Catalysed by 2-oxoisovalerate dehydrogenase E1 component subunit alpha: pdhA; 2-oxoisovalerate dehydrogenase E1 component subunit beta: pdhB.
L-Alanine <=> Pyruvate. L-Alanine + NAD+ + H2O <=> Pyruvate + Ammonia + NADH + H+ (R00396, EC 1.4.1.1). Catalysed by alanine dehydrogenase: ald (UDA_2780).
L-Alanine <=> D-Alanine (R00401, EC 5.1.1.1). Catalysed by alanine racemase: alr (UDA_3423c).
Formyl-CoA <=> Oxalyl-CoA. Oxalyl-CoA <=> Formyl-CoA + CO2 (R01908, EC 4.1.1.8). Catalysed by oxalyl-CoA decarboxylase: oxcA (UDA_0118c).
L-Citrulline <=> L-Arginine. L-Arginine + H2O <=> L-Citrulline + Ammonia (R00552, EC 3.5.3.6). Catalysed by arginine deiminase: arcA (UDA_1001).
4-Guanidinobutanamide <=> 4-Guanidinobutanoate. 4-Guanidinobutanamide + H2O <=> 4-Guanidinobutanoate + Ammonia (R03180, EC 3.5.1.4). Catalysed by amidase: amiB2, amiA2, amiC, UDA_3175, amiD.
D-Arginine <=> 5-Guanidino-2-oxopentanoate. D-Arginine + H2O + Oxygen <=> 5-Guanidino-2-oxopentanoate + Ammonia + Hydrogen peroxide (R02923, EC 1.4.3.3). Catalysed by D-amino-acid oxidase: aao.
Indole <=> L-Tryptophan. L-Serine + Indole <=> L-Tryptophan + H2O (R00674, EC 4.2.1.20). Catalysed by tryptophan synthase alpha chain: trpA; tryptophan synthase beta chain: trpB.
Pyridoxal phosphate <=> Pyridoxamine phosphate. Pyridoxamine phosphate + H2O + Oxygen <=> Pyridoxal phosphate + Ammonia + Hydrogen peroxide (R00277, EC 1.4.3.5). Catalysed by pyridoxamine 5'-phosphate oxidase: pdxH.
O-Phospho-L-serine <=> L-Cysteine. O-Phospho-L-serine + Hydrogen sulfide <=> L-Cysteine + Orthophosphate (R07274, EC 2.5.1.47). Catalysed by cysteine synthase: cysK1, UDA_3684.
O-Phospho-L-serine <=> S-Sulfo-L-cysteine. O-Phospho-L-serine + Thiosulfate <=> S-Sulfo-L-cysteine + Orthophosphate (R12092, EC 2.8.5.1). Catalysed by S-sulfo-L-cysteine synthase (3-phospho-L-serine-dependent): cysK2 (UDA_0848).
Tryptamine <=> Indole-3-acetaldehyde. Tryptamine + H2O + Oxygen <=> Indole-3-acetaldehyde + Ammonia + Hydrogen peroxide (R02173, EC 1.4.3.4). Catalysed by monoamine oxidase: aofH.
Androstenedione <=> Androsta-1,4-diene-3,17-dione. Androstenedione + Acceptor <=> Androsta-1,4-diene-3,17-dione + Reduced acceptor (R09884, EC 1.3.99.4). Catalysed by 3-oxosteroid 1-dehydrogenase: UDA_3537.
Androsta-1,4-diene-3,17-dione <=> 9alpha-Hydroxyandrosta-1,4-diene-3,17-dione. Androsta-1,4-diene-3,17-dione + 2 Reduced ferredoxin + 2 H+ + Oxygen <=> 9alpha-Hydroxyandrosta-1,4-diene-3,17-dione + 2 Oxidized ferredoxin + H2O (R09860, EC 1.14.15.30). Catalysed by 3-ketosteroid 9alpha-monooxygenase subunit A: UDA_3526; 3-ketosteroid 9alpha-monooxygenase subunit B: hmp (UDA_3571).
3-Hydroxy-9,10-secoandrosta-1,3,5(10)-triene-9,17-dione <=> 3,4-Dihydroxy-9,10-secoandrosta-1,3,5(10)-triene-9,17-dione. 3-Hydroxy-9,10-secoandrosta-1,3,5(10)-triene-9,17-dione + Reduced FMN + Oxygen <=> 3,4-Dihydroxy-9,10-secoandrosta-1,3,5(10)-triene-9,17-dione + FMN + H2O (R09819, EC 1.14.14.12). Catalysed by 3-hydroxy-9,10-secoandrosta-1,3,5(10)-triene-9,17-dione monooxygenase: UDA_3570c; 3-hydroxy-9,10-secoandrosta-1,3,5(10)-triene-9,17-dione monooxygenase reductase component: UDA_3567c.
3,4-Dihydroxy-9,10-secoandrosta-1,3,5(10)-triene-9,17-dione <=> 3-Hydroxy-5,9,17-trioxo-4,5:9,10-disecoandrosta-1(10),2-dien-4-oate. 3,4-Dihydroxy-9,10-secoandrosta-1,3,5(10)-triene-9,17-dione + Oxygen <=> 3-Hydroxy-5,9,17-trioxo-4,5:9,10-disecoandrosta-1(10),2-dien-4-oate (R04597, EC 1.13.11.25). Catalysed by 3,4-dihydroxy-9,10-secoandrosta-1,3,5(10)-triene-9,17-dione 4,5-dioxygenase: bphC (UDA_3568c).
3-Hydroxy-5,9,17-trioxo-4,5:9,10-disecoandrosta-1(10),2-dien-4-oate <=> 3-[(3aS,4S,7aS)-7a-Methyl-1,5-dioxo-octahydro-1H-inden-4-yl]propanoate. 3-Hydroxy-5,9,17-trioxo-4,5:9,10-disecoandrosta-1(10),2-dien-4-oate + H2O <=> 3-[(3aS,4S,7aS)-7a-Methyl-1,5-dioxo-octahydro-1H-inden-4-yl]propanoate + (2Z,4Z)-2-Hydroxyhexa-2,4-dienoate (R09883, EC 3.7.1.17). Catalysed by 4,5:9,10-diseco-3-hydroxy-5,9,17-trioxoandrosta-1(10),2-diene-4-oate hydrolase: bphD (UDA_3569c).
3-[(3aS,4S,7aS)-7a-Methyl-1,5-dioxo-octahydro-1H-inden-4-yl]propanoate <=> 3-[(3aS,4S,7aS)-7a-Methyl-1,5-dioxo-octahydro-1H-inden-4-yl]propanoyl-CoA. ATP + 3-[(3aS,4S,7aS)-7a-Methyl-1,5-dioxo-octahydro-1H-inden-4-yl]propanoate + CoA <=> AMP + Diphosphate + 3-[(3aS,4S,7aS)-7a-Methyl-1,5-dioxo-octahydro-1H-inden-4-yl]propanoyl-CoA (R10769, EC 6.2.1.41). Catalysed by HIP---CoA ligase: fadD3 (UDA_3561).
Thymine <=> Thymidine. Thymidine + Orthophosphate <=> Thymine + 2-Deoxy-D-ribose 1-phosphate (R01570, EC 2.4.2.4). Catalysed by thymidine phosphorylase: deoA (UDA_3314c).
dTTP <=> dTMP. dTTP + H2O <=> dTMP + Diphosphate (R11323, EC 3.6.1.9, 3.6.1.-). Catalysed by nucleoside triphosphate diphosphatase: UDA_1021; nucleoside triphosphate pyrophosphatase: UDA_3282.
7,8-Diaminononanoate <=> 8-Amino-7-(carboxyamino)nonanoate. 7,8-Diaminononanoate + CO2 <=> 8-Amino-7-(carboxyamino)nonanoate (R12933, EC 6.3.3.3). Catalysed by dethiobiotin synthetase: bioD.
3-Hydroxypimeloyl-CoA <=> 3-Oxopimeloyl-CoA. 3-Hydroxypimeloyl-CoA + NAD+ <=> 3-Oxopimeloyl-CoA + NADH + H+ (R05305, EC 1.1.1.35). Catalysed by 3-hydroxyacyl-CoA dehydrogenase / enoyl-CoA hydratase / 3-hydroxybutyryl-CoA epimerase: fadB.
3-Oxopimeloyl-CoA <=> Glutaryl-CoA. 3-Oxopimeloyl-CoA + CoA <=> Glutaryl-CoA + Acetyl-CoA (R05586, EC 2.3.1.16). Catalysed by acetyl-CoA acyltransferase: fadA5, fadA6, ltp1.
Biotin <=> Biotinyl-5'-AMP. ATP + Biotin <=> Diphosphate + Biotinyl-5'-AMP (R01074, EC 6.3.4.15). Catalysed by BirA family transcriptional regulator, biotin operon repressor / biotin---[acetyl-CoA-carboxylase] ligase: birA (UDA_3279c).
Biotinyl-5'-AMP <=> Holo-[carboxylase]. Biotinyl-5'-AMP + Apo-[carboxylase] <=> AMP + Holo-[carboxylase] (R05145, EC 6.3.4.15). Catalysed by BirA family transcriptional regulator, biotin operon repressor / biotin---[acetyl-CoA-carboxylase] ligase: birA.
Urea <=> HCO3-. Urea + 2 H2O <=> HCO3- + 2 Ammonia (R13420, EC 3.5.1.5). Catalysed by urease subunit alpha: ureC (UDA_1850); urease subunit beta: ureB (UDA_1849); urease subunit gamma: ureA (UDA_1848).
HCO3- <=> CO2. HCO3- + H+ <=> CO2 + H2O (R10092, EC 4.2.1.1). Catalysed by carbonic anhydrase: UDA_1284, UDA_3273, UDA_3588c.
ADP-glucose <=> alpha-Maltose 1-phosphate. ADP-glucose + D-Glucose 1-phosphate <=> ADP + alpha-Maltose 1-phosphate (R11530, EC 2.4.1.342). Catalysed by alpha-maltose-1-phosphate synthase: UDA_1212c.
alpha-Maltose 1-phosphate <=> Amylose. alpha-Maltose 1-phosphate + Amylose(n) <=> Orthophosphate + Amylose(n+2) (R09994, EC 2.4.99.16). Catalysed by starch synthase (maltosyl-transferring): glgE (UDA_1327c).
Starch <=> Dextrin. Starch <=> Dextrin + Maltose (R02112, EC 3.2.1.1). Catalysed by maltose alpha-D-glucosyltransferase / alpha-amylase: treS (UDA_0126).
Maltodextrin <=> Maltose. Maltodextrin + H2O <=> Maltose (R11262, EC 3.2.1.1). Catalysed by maltose alpha-D-glucosyltransferase / alpha-amylase: treS.
Maltose <=> D-Glucose. Maltose + H2O <=> 2 D-Glucose (R00028, EC 3.2.1.20). Catalysed by alpha-glucosidase: aglA.
Maltose <=> alpha,alpha-Trehalose (R01557, EC 5.4.99.16). Catalysed by maltose alpha-D-glucosyltransferase / alpha-amylase: treS.
Maltose <=> D-Glucose. Amylose + n D-Glucose <=> n Maltose (R05196, EC 2.4.1.25). Catalysed by 4-alpha-glucanotransferase: malQ.
Maltose <=> alpha-Maltose 1-phosphate. ATP + Maltose <=> ADP + alpha-Maltose 1-phosphate (R09945, EC 2.7.1.175). Catalysed by maltokinase: UDA_0127.
4a-Hydroxytetrahydrobiopterin <=> Dihydrobiopterin. 4a-Hydroxytetrahydrobiopterin <=> Dihydrobiopterin + H2O (R04734, EC 4.2.1.96). Catalysed by 4a-hydroxytetrahydrobiopterin dehydratase: UDA_1159A, moaB1 (UDA_3110).
Tetrahydrobiopterin <=> 7,8-Dihydrobiopterin. Tetrahydrobiopterin + NADP+ <=> 7,8-Dihydrobiopterin + NADPH + H+ (R11765, EC 1.5.1.3). Catalysed by dihydrofolate reductase: dfrA.
Naringenin <=> Naringenin 7-O-beta-D-glucoside. Naringenin 7-O-beta-D-glucoside + H2O <=> Naringenin + beta-D-Glucose (R13081, EC 3.2.1.21). Catalysed by beta-glucosidase: bglS.
Tyramine <=> 4-Hydroxyphenylacetaldehyde. Tyramine + H2O + Oxygen <=> 4-Hydroxyphenylacetaldehyde + Ammonia + Hydrogen peroxide (R02382, EC 1.4.3.4). Catalysed by monoamine oxidase: aofH.
Trehalose dimycolate <=> Mycolic acid. Trehalose dimycolate + H2O <=> Mycolic acid + Trehalose monomycolate (R13279). Catalysed by trehalose dimycolate hydrolase: cut3 (UDA_3451).
(S)-4-Hydroxymandelonitrile <=> Dhurrin. Dhurrin + H2O <=> (S)-4-Hydroxymandelonitrile + beta-D-Glucose (R10035, EC 3.2.1.21). Catalysed by beta-glucosidase: bglS.
Sphinganine <=> Dihydroceramide. Dihydroceramide + H2O <=> Fatty acid + Sphinganine (R06518, EC 3.5.1.23). Catalysed by neutral ceramidase: UDA_0669c.
Phytosphingosine <=> Phytoceramide. Phytoceramide + H2O <=> Fatty acid + Phytosphingosine (R06528, EC 3.5.1.23). Catalysed by neutral ceramidase: UDA_0669c.
N-Acylsphingosine <=> Sphingomyelin. Sphingomyelin + H2O <=> N-Acylsphingosine + Choline phosphate (R02541, EC 3.1.4.12). Catalysed by sphingomyelin phosphodiesterase: UDA_0888.
Reduced FMN <=> Dimethylbenzimidazole. Reduced FMN + Oxygen <=> Dimethylbenzimidazole + D-Erythrose 4-phosphate + H2O (R09083, EC 1.13.11.79). Catalysed by 5,6-dimethylbenzimidazole synthase: UDA_0306.
S-(Hydroxymethyl)glutathione <=> S-Formylglutathione. S-(Hydroxymethyl)glutathione + NAD+ <=> S-Formylglutathione + NADH + H+ (R06983, EC 1.1.1.284). Catalysed by S-(hydroxymethyl)glutathione dehydrogenase / alcohol dehydrogenase: adhB.
Molybdoenzyme molybdenum cofactor <=> Guanylyl molybdenum cofactor. Molybdoenzyme molybdenum cofactor + GTP <=> Guanylyl molybdenum cofactor + Diphosphate (R11581, EC 2.7.7.77). Catalysed by molybdenum cofactor guanylyltransferase: mobA (UDA_2453c).
Molybdoenzyme molybdenum cofactor <=> Cytidylyl molybdenum cofactor. Molybdoenzyme molybdenum cofactor + CTP <=> Cytidylyl molybdenum cofactor + Diphosphate (R11582, EC 2.7.7.76). Catalysed by molybdenum cofactor cytidylyltransferase: UDA_0345, UDA_0371c.
Dopamine <=> 3,4-Dihydroxyphenylacetaldehyde. Dopamine + H2O + Oxygen <=> 3,4-Dihydroxyphenylacetaldehyde + Ammonia + Hydrogen peroxide (R04300, EC 1.4.3.4). Catalysed by monoamine oxidase: aofH.
Dopamine <=> 3-Methoxytyramine. S-Adenosyl-L-methionine + Dopamine <=> S-Adenosyl-L-homocysteine + 3-Methoxytyramine (R04301, EC 2.1.1.6). Catalysed by catechol O-methyltransferase: UDA_1703c.
3-Methoxytyramine <=> 3-Methoxy-4-hydroxyphenylacetaldehyde. 3-Methoxytyramine + H2O + Oxygen <=> 3-Methoxy-4-hydroxyphenylacetaldehyde + Hydrogen peroxide + Ammonia (R04890, EC 1.4.3.4). Catalysed by monoamine oxidase: aofH.
Homovanillate <=> 3,4-Dihydroxyphenylacetate. S-Adenosyl-L-methionine + 3,4-Dihydroxyphenylacetate <=> S-Adenosyl-L-homocysteine + Homovanillate (R03304, EC 2.1.1.6). Catalysed by catechol O-methyltransferase: UDA_1703c.
5-Oxoproline <=> L-Glutamate. ATP + 5-Oxoproline + 2 H2O <=> ADP + Orthophosphate + L-Glutamate (R00251, EC 3.5.2.9). Catalysed by 5-oxoprolinase (ATP-hydrolysing): oplA (UDA_0266c).
Propanoate <=> Propanoyl-CoA. ATP + Propanoate + CoA <=> AMP + Diphosphate + Propanoyl-CoA (R00925, EC 6.2.1.1). Catalysed by acetyl-CoA synthetase: acs.
Propanoate <=> Propanoyl phosphate. ATP + Propanoate <=> ADP + Propanoyl phosphate (R01353, EC 2.7.2.1). Catalysed by acetate kinase: ackA.
D-Tagatose 6-phosphate <=> D-Tagatose 1,6-bisphosphate. D-Tagatose 6-phosphate + ATP <=> D-Tagatose 1,6-bisphosphate + ADP (R03236, EC 2.7.1.11). Catalysed by 6-phosphofructokinase 2: pfkB; ATP-dependent phosphofructokinase / diphosphate-dependent phosphofructokinase: pfkA.
D-Tagatose 6-phosphate <=> D-Tagatose 1,6-bisphosphate. CTP + D-Tagatose 6-phosphate <=> CDP + D-Tagatose 1,6-bisphosphate (R03237, EC 2.7.1.11). Catalysed by 6-phosphofructokinase 2: pfkB.
D-Tagatose 6-phosphate <=> D-Tagatose 1,6-bisphosphate. UTP + D-Tagatose 6-phosphate <=> UDP + D-Tagatose 1,6-bisphosphate (R03238, EC 2.7.1.11). Catalysed by 6-phosphofructokinase 2: pfkB.
D-Tagatose 6-phosphate <=> D-Tagatose 1,6-bisphosphate. ITP + D-Tagatose 6-phosphate <=> IDP + D-Tagatose 1,6-bisphosphate (R03239, EC 2.7.1.11). Catalysed by 6-phosphofructokinase 2: pfkB.
myo-Inositol 4-phosphate <=> myo-Inositol. myo-Inositol 4-phosphate + H2O <=> myo-Inositol + Orthophosphate (R01186, EC 3.1.3.25). Catalysed by myo-inositol-1(or 4)-monophosphatase: impA, suhB.
4-Aminobutyraldehyde <=> 4-Aminobutanoate. 4-Aminobutyraldehyde + NADP+ + H2O <=> 4-Aminobutanoate + NADPH + H+ (R01986, EC 1.2.1.3). Catalysed by aldehyde dehydrogenase (NAD+): UDA_0147, UDA_0223c, aldA.
4-Aminobutyraldehyde <=> 4-Aminobutanoate. 4-Aminobutyraldehyde + NAD+ + H2O <=> 4-Aminobutanoate + NADH + H+ (R02549, EC 1.2.1.3). Catalysed by aldehyde dehydrogenase (NAD+): UDA_0147, UDA_0223c, aldA.
L-Noradrenaline <=> 3,4-Dihydroxymandelaldehyde. L-Noradrenaline + H2O + Oxygen <=> 3,4-Dihydroxymandelaldehyde + Ammonia + Hydrogen peroxide (R02532, EC 1.4.3.4). Catalysed by monoamine oxidase: aofH.
3,4-Dihydroxymandelaldehyde <=> L-Adrenaline. L-Adrenaline + H2O + Oxygen <=> 3,4-Dihydroxymandelaldehyde + Methylamine + Hydrogen peroxide (R02919, EC 1.4.3.4). Catalysed by monoamine oxidase: aofH.
L-Adrenaline <=> L-Metanephrine. S-Adenosyl-L-methionine + L-Adrenaline <=> S-Adenosyl-L-homocysteine + L-Metanephrine (R02920, EC 2.1.1.6). Catalysed by catechol O-methyltransferase: UDA_1703c.
L-Metanephrine <=> 3-Methoxy-4-hydroxyphenylglycolaldehyde. L-Metanephrine + H2O + Oxygen <=> 3-Methoxy-4-hydroxyphenylglycolaldehyde + Hydrogen peroxide + Methylamine (R04894, EC 1.4.3.4). Catalysed by monoamine oxidase: aofH.
3,4-Dihydroxymandelaldehyde <=> 3,4-Dihydroxyphenylethyleneglycol. 3,4-Dihydroxyphenylethyleneglycol + NAD+ <=> 3,4-Dihydroxymandelaldehyde + NADH + H+ (R04880, EC 1.1.1.1). Catalysed by alcohol dehydrogenase: adh; S-(hydroxymethyl)glutathione dehydrogenase / alcohol dehydrogenase: adhB; alcohol dehydrogenase, propanol-preferring: adhA.
3,4-Dihydroxyphenylethyleneglycol <=> 3-Methoxy-4-hydroxyphenylethyleneglycol. S-Adenosyl-L-methionine + 3,4-Dihydroxyphenylethyleneglycol <=> S-Adenosyl-L-homocysteine + 3-Methoxy-4-hydroxyphenylethyleneglycol (R04881, EC 2.1.1.6). Catalysed by catechol O-methyltransferase: UDA_1703c.
3,4-Dihydroxymandelate <=> 3-Methoxy-4-hydroxymandelate. S-Adenosyl-L-methionine + 3,4-Dihydroxymandelate <=> S-Adenosyl-L-homocysteine + 3-Methoxy-4-hydroxymandelate (R04887, EC 2.1.1.6). Catalysed by catechol O-methyltransferase: UDA_1703c.
L-Noradrenaline <=> L-Normetanephrine. S-Adenosyl-L-methionine + L-Noradrenaline <=> S-Adenosyl-L-homocysteine + L-Normetanephrine (R02534, EC 2.1.1.6). Catalysed by catechol O-methyltransferase: UDA_1703c.
L-Normetanephrine <=> 3-Methoxy-4-hydroxyphenylglycolaldehyde. L-Normetanephrine + H2O + Oxygen <=> 3-Methoxy-4-hydroxyphenylglycolaldehyde + Ammonia + Hydrogen peroxide (R04893, EC 1.4.3.4). Catalysed by monoamine oxidase: aofH.
L-Glutamate 5-semialdehyde <=> L-Glutamate. L-Glutamate 5-semialdehyde + NAD+ + H2O <=> L-Glutamate + NADH + H+ (R00245, EC 1.2.1.88). Catalysed by 1-pyrroline-5-carboxylate dehydrogenase: rocA.
3'-Phosphoadenylyl sulfate <=> Adenylyl sulfate. 3'-Phosphoadenylyl sulfate + H2O <=> Adenylyl sulfate + Orthophosphate (R00508, EC 3.1.3.7). Catalysed by 3'(2'), 5'-bisphosphate nucleotidase: cysQ (UDA_2131c); bifunctional oligoribonuclease and PAP phosphatase NrnA: UDA_2837c.
UDP-L-arabinose <=> UDP-L-arabinofuranose (R09009, EC 5.4.99.9). Catalysed by UDP-galactopyranose mutase: glf.
sn-Glycerol 3-phosphate <=> Glycerol. sn-Glycerol 3-phosphate + H2O <=> Glycerol + Orthophosphate (R00841, EC 3.1.3.21). Catalysed by glycerol-1-phosphatase: UDA_1692.
